BU (cumbof/muODE): SO4ASSIM-PWY2
Organism: an organism or community that the file does not name
4 reactions and 3 genes.

1. ATP:sulfate adenylyltransferase (rxn00379_c0), EC 2.7.7.4
   ATP + Sulfate <-> PPi + APS  (cytosol)
   Genes: CP102263_1_2250 and CP102263_1_2251

2. ATP:adenylylsulfate 3'-phosphotransferase (rxn00361_c0), EC 2.7.1.25
   ATP + APS -> H+ + ADP + 3-phosphoadenylylsulfate  (cytosol)
   Genes: CP102263_1_2249

3. ATP:selenate adenylyltransferase (rxn03373_c0), EC 2.7.7.4
   ATP + Selenate -> H+ + PPi + Adenylylselenate  (cytosol)
   Genes: CP102263_1_2250 and CP102263_1_2251

4. ATP:adenylylsulfate 3'-phosphotransferase (rxn03372_c0), EC 2.7.1.25
   ATP + Adenylylselenate -> H+ + ADP + 3'-Phosphoadenylylselenate  (cytosol)
   Genes: CP102263_1_2249